1948480.0 (lanl/friendlyNets), a genome-scale metabolic model of Dehalococcoidia bacterium UBA2158: subsystems with one or two reactions
The model file names no subsystems; reactions are grouped by the subsystem or pathway that their identifiers have in BiGG, VMH, KEGG or MetaCyc, so a group may be only a fragment of its pathway.

Caprolactam degradation
1. Cyclohexanone,NADPH:oxygen oxidoreductase (6-hydroxylating 1,2-lactonizing), EC 1.14.13.22
   Cyclohexanone + NADPH + O2 + H+ -> 2-Oxepanone + H2O + NADP  (cytosol)
   Genes: MCZ7577529.1
2. epsilon-Caprolactone lactonohydrolase, EC 3.1.1.-, 3.1.1.17
   H2O + 2-Oxepanone <-> 6-Hydroxyhexanoate + H+  (cytosol)
   Genes: MCZ7576398.1

glycerol-3-phosphate to cytochrome bo oxidase electron transfer
1. sn-glycerol 3-phosphate:ubiquinone-8 oxidoreductase, EC 1.1.5.3, 1.1.99.5
   Glycerol-3-phosphate + Ubiquinone-8 -> Glycerone-phosphate + Ubiquinol-8  (cytosol)
   Genes: MCZ7575640.1
2. anaerobic glycerol-3-phosphate dehydrogenase, EC 1.1.5.3, 1.1.99.5
   2-Demethylmenaquinone 8 + Glycerol-3-phosphate -> Glycerone-phosphate + 2-Demethylmenaquinol 8  (cytosol)
   Genes: MCZ7575640.1

Tyrosine metabolism
1. rxn01203, EC 4.1.2.-
   2,4-Dihydroxyhept-2-enedioate -> 4-Oxobutanoate + Pyruvate  (cytosol)
   Genes: MCZ7577760.1
2. 4-fumarylacetoacetate fumarylhydrolase, EC 3.7.1.2
   Acetoacetate + H+ + Fumarate <-> Fumarylacetoacetate + H2O  (cytosol)
   Genes: MCZ7576867.1

Inositol phosphate metabolism
1. 1D-myo-Inositol 1-phosphate phosphohydrolase, EC 3.1.3.25
   Inositol 1-phosphate + H2O -> L-Inositol + Phosphate  (cytosol)
   Genes: MCZ7576173.1 or MCZ7578058.1 or MCZ7577554.1
2. 1D-myo-Inositol 4-phosphate phosphohydrolase, EC 3.1.3.25
   Inositol 4-phosphate + H2O -> Phosphate + L-Inositol  (cytosol)
   Genes: MCZ7576173.1 or MCZ7578058.1 or MCZ7577554.1

sporopollenin precursors biosynthesis
1. lauroyl-CoA hydrolase, EC 3.1.2.2
   Lauroyl-CoA + H2O -> ddca + CoA + H+  (cytosol)
   Genes: MCZ7578223.1

L-lysine biosynthesis I
1. L-Aspartate-4-semialdehyde hydro-lyase (adding pyruvate and cyclizing), EC 4.2.1.52
   L-Aspartate4-semialdehyde + Pyruvate -> Dihydrodipicolinate + 2 H2O + H+  (cytosol)
   Genes: MCZ7579003.1

Carbon fixation in photosynthetic organisms
1. Sedoheptulose 1,7-bisphosphate D-glyceraldehyde-3-phosphate-lyase, EC 4.1.2.-, 4.1.2.13
   Sedoheptulose 1,7-bisphosphate <-> D-Erythrose4-phosphate + Glycerone-phosphate  (cytosol)
   Genes: MCZ7575664.1
2. D-Fructose 6-phosphate:D-glyceraldehyde-3-phosphate glycolaldehyde transferase, EC 2.2.1.1
   D-fructose-6-phosphate + Glyceraldehyde3-phosphate <-> D-Xylulose5-phosphate + D-Erythrose4-phosphate  (cytosol)
   Genes: MCZ7576855.1 or MCZ7576854.1

Pentose and glucuronate interconversions
1. UTP:alpha-D-glucose-1-phosphate uridylyltransferase, EC 2.7.7.9
   UTP + Glucose-1-phosphate -> UDP-glucose + PPi  (cytosol)
   Genes: MCZ7578496.1

Carbon fixation pathways in prokaryotes
1. propanoyl-CoA:NADP+ 2-oxidoreductase, EC 1.3.1.-, 1.3.1.84
   Acrylyl-CoA + NADPH <-> Propionyl-CoA + NADP  (cytosol)
   Genes: MCZ7578777.1

Aminoacyl-tRNA biosynthesis
1. L-Proline:tRNA(Pro) ligase (AMP-forming), EC 6.1.1.15
   tRNA(Pro) + ATP + L-Proline -> L-Prolyl-tRNA(Pro) + PPi + AMP + 2 H+  (cytosol)
   Genes: MCZ7575727.1

formaldehyde oxidation II (glutathione-dependent)
1. S-(hydroxymethyl)glutathione:NADP+ oxidoreductase, EC 1.1.1.284
   NADP + S-(Hydroxymethyl)glutathione <-> NADPH + H+ + S-Formylglutathione  (cytosol)
   Genes: MCZ7577407.1

Glutathione metabolism
1. L-cysteinylglycine dipeptidase, EC 3.4.11.1, 3.4.11.2, 3.4.11.23
   H2O + Cys-Gly <-> Glycine + L-Cysteine  (cytosol)
   Genes: MCZ7575985.1 or MCZ7576823.1 or MCZ7576824.1 or MCZ7576249.1 or MCZ7576902.1

ATP biosynthesis
1. F(1)-ATPase, EC 3.6.3.14, 7.1.2.2
   ADP [cytosol] + Phosphate [cytosol] + 4 H+ [extracellular space] <-> H2O [cytosol] + ATP [cytosol] + 3 H+ [cytosol]
   Genes: MCZ7578336.1 or (MCZ7578333.1 and MCZ7578329.1 and MCZ7578331.1 and MCZ7578328.1 and MCZ7578332.1)
2. coupling factors (F0, F1 and CF1), EC 3.6.3.14, 7.1.2.2
   ADP [cytosol] + Phosphate [cytosol] + 4 H+ [extracellular space] -> H2O [cytosol] + ATP [cytosol] + 3 H+ [cytosol]

D-Alanine metabolism
1. alanine racemase, EC 5.1.1.1
   L-Alanine <-> D-Alanine  (cytosol)
   Genes: MCZ7577619.1
2. D-AlanineD-Alanine ligase (ADP-forming), EC 6.3.2.4
   ATP + 2 D-Alanine -> ADP + Phosphate + H+ + Ala-Ala  (cytosol)
   Genes: MCZ7578669.1

Thiamine metabolism
1. ATP:thiamine diphosphotransferase, EC 2.7.6.2
   Thiamin + ATP -> AMP + TPP + H+  (cytosol)
   Genes: MCZ7579007.1
2. 1-Deoxy-D-xylulose-5-phosphate pyruvate-lyase (carboxylating), EC 2.2.1.7
   Pyruvate + H+ + Glyceraldehyde3-phosphate -> 1-deoxy-D-xylulose5-phosphate + CO2  (cytosol)
   Genes: MCZ7575661.1

Butanoate metabolism
1. Acetoacetate:CoA ligase (AMP-forming), EC 6.2.1.16
   ATP + CoA + Acetoacetate -> PPi + AMP + H+ + Acetoacetyl-CoA  (cytosol)
   Genes: MCZ7576426.1 or MCZ7576412.1 or MCZ7579035.1 or MCZ7576542.1 or MCZ7577378.1

aerobic respiration I (cytochrome c)
1. dihydronicotinamide adenine dinucleotide-coenzyme Q reductase, EC 1.6.5.2, 1.6.5.3, 1.6.5.9
   NADH + H+ + Ubiquinone-8 -> NAD + Ubiquinol-8  (cytosol)
   Genes: MCZ7577222.1 or MCZ7578008.1
2. fumarate reductase complex (i.e. FRD, involved in anaerobic respiration, repressed in aerobic respiration), EC 1.3.5.1, 1.3.99.1
   Succinate + Ubiquinone-8 <-> Fumarate + Ubiquinol-8  (cytosol)
   Genes: MCZ7578471.1 or MCZ7578472.1

acetoin degradation
1. acetyl-CoA:acetoin O-acetyltransferase, EC 2.3.1.190
   ACTN + NAD + CoA <-> NADH + Acetyl-CoA + H+ + Acetaldehyde  (cytosol)
   Genes: MCZ7576202.1

Biosynthesis of unsaturated fatty acids
1. Stearoyl-CoA hydrolase, EC 3.1.2.2
   H2O + strcoa -> ocdca + CoA + H+  (cytosol)
   Genes: MCZ7578223.1

Propanoate metabolism
1. Propanoate:CoA ligase (ADP-forming), EC 6.2.1.13
   Propionate + ATP + CoA -> ADP + Phosphate + Propionyl-CoA  (cytosol)
   Genes: MCZ7576534.1
2. Propane-1,3-diol:NAD+ 1-oxidoreductase, EC 1.1.1.1, 1.1.1.202
   Propanal + NADH + H+ <-> Optal + NAD  (cytosol)
   Genes: MCZ7576496.1 or MCZ7575766.1

ophiobolin F biosynthesis
1. geranylgeranyl-diphosphate:isopentenyl-diphosphate transtransferase, EC 2.5.1.81
   Geranylgeranyl diphosphate + Isopentenyldiphosphate -> pendp + PPi + H+  (cytosol)
   Genes: MCZ7575849.1

oxalate degradation II
1. formyl-CoA:oxalate CoA-transferase, EC 2.8.3.16
   Formyl-CoA + Oxalate <-> Oxalyl-CoA + Formate  (cytosol)
   Genes: MCZ7576567.1

enterobacterial common antigen biosynthesis
1. UDP-N-acetyl-D-glucosamine:undecaprenyl-phosphate N-acetyl-D-glucosamine phosphotransferase, EC 2.7.8.33
   UDP-N-acetylglucosamine + Undecaprenylphosphate <-> Undecaprenyl diphospho N-acetyl-glucosamine + UMP  (cytosol)
   Genes: MCZ7578687.1

phenylmercury acetate degradation
1. Hg:NADP+ oxidoreductase, EC 1.16.1.1
   Hg + NADP <-> NADPH + H+ + Hg2+  (cytosol)
   Genes: MCZ7577061.1 or MCZ7579164.1

Selenocompound metabolism
1. ATP:selenide, water phosphotransferase, EC 2.7.9.3
   Selenide + H2O + ATP -> Selenophosphate + Phosphate + AMP + 2 H+  (cytosol)
   Genes: MCZ7578660.1

long-chain fatty acid activation
1. acyl-coenzyme A ligase, EC 6.2.1.3
   ATP + CoA + ocdca -> PPi + AMP + H+ + strcoa  (cytosol)
   Genes: MCZ7576426.1 or MCZ7576412.1 or MCZ7579035.1 or MCZ7576542.1 or MCZ7577378.1
2. acyl-coenzyme A ligase, EC 6.2.1.3
   ATP + CoA + Myristic acid -> PPi + AMP + H+ + Myristoyl-CoA  (cytosol)
   Genes: MCZ7576426.1 or MCZ7576412.1 or MCZ7579035.1 or MCZ7576542.1 or MCZ7577378.1

trehalose biosynthesis I
1. UDPglucose:D-glucose-6-phosphate 1-alpha-D-glucosyltransferase, EC 2.4.1.15
   UDP-glucose + D-glucose-6-phosphate <-> Trehalose 6-phosphate + UDP  (cytosol)
   Genes: MCZ7576556.1

beta-Alanine metabolism
1. 3-aminopropanal:NAD+ oxidoreductase, EC 1.2.1.-, 1.2.1.19, 1.2.1.3
   beta-Alanine + NADH + 2 H+ <-> 3-Aminopropanal + H2O + NAD  (cytosol)
   Genes: MCZ7577340.1
2. (R)-Pantoate:beta-alanine ligase (AMP-forming), EC 6.3.2.1
   ATP + beta-Alanine + Pantoate -> PAN + PPi + AMP + 2 H+  (cytosol)
   Genes: MCZ7577250.1

superpathway of histidine, purine, and pyrimidine biosynthesis
1. (S)-dihydroorotate:quinone oxidoreductase, EC 1.3.3.1, 1.3.5.2
   S-Dihydroorotate + Ubiquinone-8 -> Orotate + Ubiquinol-8  (cytosol)
   Genes: MCZ7578367.1

9-decynoate biosynthesis
1. acyl-[acyl-carrier-protein] synthetase  (n-C10:0), EC 6.2.1.20
   Decanoate + ATP + ACP -> PPi + AMP + H+ + Decanoyl-ACP  (cytosol)
   Genes: MCZ7578569.1 or MCZ7575585.1

sedoheptulose bisphosphate bypass
1. ATP:Sedoheptulose 7-phosphate 1-phosphotransferase, EC 2.7.1.11
   ATP + Sedoheptulose7-phosphate -> ADP + H+ + Sedoheptulose 1,7-bisphosphate  (cytosol)
   Genes: MCZ7575645.1 or MCZ7575644.1

bis(guanylyl molybdenum cofactor) biosynthesis
1. rxn41683_c0
   H+ + Molybdopterin + Mo-molybdopterin <-> H2O + bis(molybdenum cofactor)  (cytosol)
   Genes: MCZ7575562.1
2. rxn44539_c0, EC 2.7.7.77
   bis(molybdenum cofactor) + 2 GTP <-> bis(guanylyl molybdopterin) cofactor + 2 PPi  (cytosol)
   Genes: MCZ7575562.1

guanylyl molybdenum cofactor biosynthesis
1. MobA, EC 2.7.7.77
   GTP + Mo-molybdopterin <-> MGD + PPi  (cytosol)
   Genes: MCZ7575562.1

pyruvate fermentation to acetate and lactate I
1. pyruvate:NAD+ 2-oxidoreductase (CoA-acetylating), EC 1.2.1.-, 1.2.1.M10, 1.2.4.1
   NAD + CoA + Pyruvate -> NADH + CO2 + Acetyl-CoA  (cytosol)
   Genes: MCZ7575571.1 or MCZ7575570.1 or MCZ7575569.1 or MCZ7575568.1 or MCZ7576200.1 or MCZ7575567.1

bis(tungstenpterin) cofactor biosynthesis
1. tungstate transport via ABC system (periplasm), EC 7.3.2.g
   tungstate [extracellular space] + H2O [cytosol] + ATP [cytosol] -> tungstate [cytosol] + ADP [cytosol] + Phosphate [cytosol] + H+ [cytosol]
   Genes: MCZ7578082.1

methylerythritol phosphate pathway I
1. rxn43581_c0, EC 1.17.7.3
   1-Hydroxy-2-methyl-2-butenyl 4-diphosphate + Oxidized-flavodoxins + H2O <-> Reduced-flavodoxins + 2 H+ + 2-C-methyl-D-erythritol2-4-cyclodiphosphate  (cytosol)
   Genes: MCZ7575683.1

4-hydroxyphenylacetate degradation
1. 4 HPA 3-hydroxylase, EC 1.14.14.9
   4-Hydroxyphenylacetate + O2 + FADH2 -> Homoprotocatechuate + H2O + FAD  (cytosol)
   Genes: MCZ7575534.1

lipoate biosynthesis and incorporation III (Bacillus)
1. octanoyl:GcvH transferase, EC 2.3.1.181
   Gcv-H + Octanoyl-ACP <-> N(6)-octanoyl-L-lysine residue + H+ + ACP  (cytosol)
   Genes: MCZ7576393.1

glycogen degradation I
1. maltodextrin phosphorylase, EC 2.4.1.1
   Phosphate + Maltotetraose -> Glucose-1-phosphate + Amylotriose  (cytosol)
   Genes: MCZ7578510.1

Lysine degradation
1. 6-Amino-2-oxohexanoate cyclation
   2-Oxo-6-aminocaproate -> delta1-Piperideine-2-carboxylate + H2O + H+  (cytosol)

Tryptophan metabolism
1. rxn02989
   2-Amino-3-carboxymuconate semialdehyde -> H2O + Quinolinate  (cytosol)

L-lysine degradation VII
1. RXN-8243
   H2O2 + 2-Oxo-6-aminocaproate -> H2O + CO2 + 5-Aminopentanoate  (cytosol)

superpathway of (Kdo)2-lipid A biosynthesis
1. D-arabinose-5-phosphate aldose-ketose-isomerase, EC 5.3.1.13
   D-Ribulose5-phosphate -> D-Arabinose5-phosphate  (cytosol)

Lipid A-core biosynthesis (E. coli K-12)
1. heptosyltransferase I (LPS core synthesis), EC 2.4.-.-
   kdo2-lipid a + ADP-L-glycero-D-manno-heptose + 3 H+ -> heptosyl-kdo2-lipidA + ADP  (cytosol)
2. heptosyltransferase II (LPS core synthesis), EC 2.-.-.-
   ADP-L-glycero-D-manno-heptose + heptosyl-kdo2-lipidA -> ADP + heptosyl-heptosyl-kdo2-lipidA  (cytosol)

Synthesis and degradation of ketone bodies
1. acetyl-CoA:acetoacetyl-CoA C-acetyltransferase (thioester-hydrolysing, carboxymethyl-forming), EC 2.3.3.10, 4.1.3.5
   H2O + Acetyl-CoA + Acetoacetyl-CoA -> CoA + H+ + HMG-CoA  (cytosol)

rubber biosynthesis
1. Farnesyl diphosphate:Isopentenyl diphosphate farnesyl cistransferase, EC 2.5.1.-
   Isopentenyldiphosphate + Farnesyldiphosphate -> trans,trans,cis-Geranylgeranyl diphosphate + PPi + H+  (cytosol)

superpathway of fatty acid biosynthesis II (plant)
1. acetoacetyl-[acyl-carrier protein] reductase, EC 1.1.1.100
   NADPH + H+ + Acetoacetyl-ACP -> Beta-3-hydroxybutyryl-ACPs + NADP  (cytosol)

fatty acid elongation -- saturated
1. beta-hydroxybutyryl acyl carrier protein dehydrase, EC 4.2.1.58
   Beta-3-hydroxybutyryl-ACPs -> Crotonyl-ACPs + H2O  (cytosol)

palmitate biosynthesis I (animals and fungi)
1. Crotonyl-[acyl-carrier protein] reductase (NADP), EC 1.3.1.39
   NADPH + H+ + Crotonyl-ACPs -> NADP + Butyryl-ACP  (cytosol)

mixed acid fermentation
1. phosphate:oxaloacetate carboxy-lyase (phosphorylating), EC 4.1.1.31
   Phosphate + Oxaloacetate -> Phosphoenolpyruvate + H2CO3  (cytosol)

dissimilatory sulfate reduction II (to thiosulfate)
1. rxn46249_c0
   3 H2O + H2S2O3 + 2 an oxidized electron carrier -> 3 H+ + 2 Sulfite + 2 A(H2)  (cytosol)
2. R186-RXN
   Sulfite + Trithionate + A(H2) -> H2S2O3 + an oxidized electron carrier  (cytosol)

L-methionine biosynthesis I
1. rxn41492_c0
   Dehydroalanine -> 2-iminiopropanoate  (cytosol)
2. rxn44493_c0
   H2O + 2-iminiopropanoate -> NH3 + Pyruvate  (cytosol)

L-cysteine degradation II
1. rxn47875_c0
   L-Cysteine -> H+ + H2S + Dehydroalanine  (cytosol)

cyanophycin metabolism
1. CphA (ambiguous), EC 6.3.2.29
   [L-4-(L-arginin-2-N-yl)aspartic acid]n + ATP + L-Aspartate -> Cyanophycin-aspartate + ADP + Phosphate  (cytosol)
2. cyanophycin synthase (L-arginine-adding), EC 6.3.2.30
   ATP + L-Arginine + Cyanophycin-aspartate -> ADP + Phosphate + [L-4-(L-arginin-2-N-yl)aspartic acid]n  (cytosol)

sulfide oxidation III (persulfide dioxygenase)
1. S-sulfanylglutathione:oxygen oxidoreductase
   S-Sulfanylglutathione + O2 -> (2S)-2-azaniumyl-5-{[(2R)-1-[(carboxylatomethyl)amino]-1-oxo-3-(sulfinatosulfanyl)propan-2-yl]amino}-5-oxopentanoate + H+  (cytosol)
2. rxn41401_c0
   H2O + (2S)-2-azaniumyl-5-{[(2R)-1-[(carboxylatomethyl)amino]-1-oxo-3-(sulfinatosulfanyl)propan-2-yl]amino}-5-oxopentanoate -> GSH + Sulfite  (cytosol)

sulfur oxidation II (Fe+3-dependent)
1. R08677, EC 1.13.11.18
   GSH + S -> S-Sulfanylglutathione  (cytosol)

2-aminoethylphosphonate degradation III
1. (2-aminoethyl)phosphonate,2-oxoglutarate:oxygen oxidoreductase (1-hydroxylating), EC 1.14.11.46
   O2 + 2-Oxoglutarate + Ciliatine -> 1-Hydroxy-2-aminoethylphosphonate + CO2 + Succinate  (cytosol)
2. 2-amino-1-hydroxyethylphosphonate:oxygen 1-oxidoreductase (glycine-forming), EC 1.13.11.78
   O2 + 1-Hydroxy-2-aminoethylphosphonate -> Phosphate + Glycine + 2 H+  (cytosol)